Arginine and proline metabolism in Mus musculus
Subsystem of ftinit_iMiceBrain_prerefined (BaloniLab/iMiceBrain), a genome-scale metabolic model of Mus musculus. It holds 36 reactions and 29 genes.

1. Adenosylmethionine decarboxylase (ADMDC), EC 4.1.1.50
   Proton + S-Adenosyl-L-Methionine => Carbon Dioxide + S-Adenosylmethioninamine  (cytoplasm)
   Genes: Amd1 or Amd2

2. Arginine decarboxylase, mitochondrial (ARGDCm), EC 4.1.1.19
   Proton + L-Arginine => Carbon Dioxide + Agmatine  (mitochondrion)
   Genes: Azin2

3. Agmatinase (m) (AGMTm), EC 3.5.3.11
   Water + Agmatine => Putrescine + Urea  (mitochondrion)
   Genes: Agmat

4. D-arginine oxidase, perixosomal (DARGOp), EC 1.4.3.3
   Oxygen + Water + D-Arginine => Hydrogen Peroxide + Ammonium + 5-Guanidino-2-Oxopentanoic Acid  (peroxisome)
   Genes: Dao

5. D-ornithine oxidase, perixosomal (DORNOp), EC 1.4.3.3
   Oxygen + Water + D-Ornithine => Hydrogen Peroxide + Ammonium + 5-Amino-2-Oxopentanoic Acid  (peroxisome)
   Genes: Dao

6. L glutamate 5 semialdehyde dehydratase  reversible  mitochondrial (G5SADrm)
   L-Glutamate 5-Semialdehyde <=> Proton + Water + 1-Pyrroline-5-Carboxylate  (mitochondrion)

7. Pyrroline-5-carboxylate reductase, mitochondria (P5CRm), EC 1.5.1.2
   2 Proton + Nicotinamide Adenine Dinucleotide Phosphate - Reduced + 1-Pyrroline-5-Carboxylate => Nicotinamide Adenine Dinucleotide Phosphate + L-Proline  (mitochondrion)
   Genes: Pycr1

8. Proline dehydrogenase (m) (PROD2m), EC 1.5.-.-, 1.5.99.8
   Flavin Adenine Dinucleotide Oxidized + L-Proline => Proton + Flavin Adenine Dinucleotide Reduced + 1-Pyrroline-5-Carboxylate  (mitochondrion)
   Genes: Prodh

9. Pyrroline-5-carboxylate reductase (m) (P5CRxm), EC 1.5.1.2, 1.5.99.8
   2 Proton + Nicotinamide Adenine Dinucleotide - Reduced + 1-Pyrroline-5-Carboxylate => Nicotinamide Adenine Dinucleotide + L-Proline  (mitochondrion)
   Genes: Pycr1

10. L-Proline, 2-Oxoglutarate:Oxygen Oxidoreductase (4-Hydroxylating) (HMR_4777)
   Oxygen + 2-Oxoglutarate + L-Proline => Carbon Dioxide + Succinate + Trans-4-Hydroxy-L-Proline  (mitochondrion)
   Genes: P4ha2 or P4ha1 or P4ha3

11. L hydroxyproline dehydrogenase  NAD   mitochondrial (HPROxm), EC 1.5.1.12, 1.5.1.2
   Nicotinamide Adenine Dinucleotide + Trans-4-Hydroxy-L-Proline <=> 2 Proton + Nicotinamide Adenine Dinucleotide - Reduced + L-1-Pyrroline-3-Hydroxy-5-Carboxylate  (mitochondrion)
   Genes: Pycr2 or Pycr1

12. L 1 pyrroline 3 hydroxy 5 carboxylate dehydrogenase (PHCDm), EC 1.2.1.88, 1.5.1, 1.5.1.12
   2 Water + Nicotinamide Adenine Dinucleotide + L-1-Pyrroline-3-Hydroxy-5-Carboxylate => Proton + Nicotinamide Adenine Dinucleotide - Reduced + Erythro-4-Hydroxy-L-Glutamate  (mitochondrion)
   Genes: Aldh4a1

13. L-erythro-4-Hydroxyglutamate:2-oxoglutarate aminotransferase 2, mitochondrial (EHGLAT2m)
   Erythro-4-Hydroxy-L-Glutamate + Oxaloacetate => L-Aspartate + 4-Hydroxy-2-Oxoglutarate  (mitochondrion)
   Genes: Got2

14. 2-dehydro-3-deoxy-phosphogluconate aldolase, mitochondrial (DDPGAm), EC 4.1.3.16, 4.1.3.42
   4-Hydroxy-2-Oxoglutarate <=> Pyruvate + Glyoxylate  (mitochondrion)

15. L erythro 4 Hydroxyglutamate2 oxoglutarate aminotransferase  mitochondrial (EHGLATm), EC 2.6.1.23
   2-Oxoglutarate + Erythro-4-Hydroxy-L-Glutamate => L-Glutamate + 4-Hydroxy-2-Oxoglutarate  (mitochondrion)
   Genes: Got2

16. L-1-Pyrroline-3-hydroxy-5-carboxylate:NADP+ oxidoreductase Arginine and proline metabolism EC:1.5.1.12 (r0686), EC 1.2.1.88
   2 Water + Nicotinamide Adenine Dinucleotide Phosphate + L-1-Pyrroline-3-Hydroxy-5-Carboxylate <=> Proton + Nicotinamide Adenine Dinucleotide Phosphate - Reduced + Erythro-4-Hydroxy-L-Glutamate  (mitochondrion)
   Genes: Aldh4a1

17. L 1 Pyrroline 3 hydroxy 5 carboxylate spontaneous conversion to L 4 Hydroxyglutamate semialdehyde  mitochondrial (PHCHGSm)
   Proton + Water + L-1-Pyrroline-3-Hydroxy-5-Carboxylate <=> L-4-Hydroxyglutamic Semialdehyde  (mitochondrion)

18. L 4 hydroxyglutamate semialdehyde dehydrogenase  mitochondrial (4HGLSDm), EC 1.2.1, 1.2.1.88
   Water + Nicotinamide Adenine Dinucleotide + L-4-Hydroxyglutamic Semialdehyde => 2 Proton + Nicotinamide Adenine Dinucleotide - Reduced + Erythro-4-Hydroxy-L-Glutamate  (mitochondrion)
   Genes: Aldh4a1

19. L hydroxyproline dehydrogenase  NADP   mitochondrial (HPROym), EC 1.5.1.12, 1.5.1.2
   Nicotinamide Adenine Dinucleotide Phosphate + Trans-4-Hydroxy-L-Proline => 2 Proton + Nicotinamide Adenine Dinucleotide Phosphate - Reduced + L-1-Pyrroline-3-Hydroxy-5-Carboxylate  (mitochondrion)
   Genes: Pycr2 or Pycr1

20. 5  methylthioadenosine phosphorylase (MTAP), EC 2.4.2.28
   Orthophosphate + 5-Methylthioadenosine => Adenine + 5-Methylthio-5-Deoxy-D-Ribose 1-Phosphate  (cytoplasm)
   Genes: Mtap

21. 5-methylthioribose-1-phosphate isomerase (MTRI), EC 5.3.1.23
   5-Methylthio-5-Deoxy-D-Ribose 1-Phosphate <=> 5-Methylthio-5-Deoxy-D-Ribulose 1-Phosphate  (cytoplasm)

22. 5-Methylthio-5-deoxy-D-ribulose 1-phosphate dehydratase (MDRPD), EC 4.2.1.109
   5-Methylthio-5-Deoxy-D-Ribulose 1-Phosphate => Water + 2,3-Diketo-5-Methylthio-1-Phosphopentane  (cytoplasm)

23. 2,3-diketo-5-methylthio-1-phosphopentane degradation reaction (DKMPPD)
   Water + Oxygen + 2,3-Diketo-5-Methylthio-1-Phosphopentane => 2 Proton + Orthophosphate + Formate + 2-Keto-4-Methylthiobutyrate  (cytoplasm)

24. L-Arginine,NADPH:oxygen oxidoreductase (N-(omega)-hydroxyarginine-forming) (NOS1), EC 1.14.13.39
   Oxygen + Proton + Nicotinamide Adenine Dinucleotide Phosphate - Reduced + L-Arginine => Water + Nicotinamide Adenine Dinucleotide Phosphate + N-(Omega)-Hydroxyarginine  (cytoplasm)
   Genes: Nos3 or Nos1 or Nos2

25. Nitric Oxide Synthase (No Forming) (NOS2_2)
   Oxygen + Nicotinamide Adenine Dinucleotide Phosphate - Reduced + N-(Omega)-Hydroxyarginine => Water + Proton + Nicotinamide Adenine Dinucleotide Phosphate + L-Citrulline + Nitric Oxide  (cytoplasm)
   Genes: Nos3 or Nos1 or Nos2

26. Nitric Oxide Synthase (NO forming) (NOS2), EC 1.14.13.39
   2 Oxygen + Nicotinamide Adenine Dinucleotide Phosphate - Reduced + 2 N-(Omega)-Hydroxyarginine => 2 Water + Proton + Nicotinamide Adenine Dinucleotide Phosphate + 2 L-Citrulline + 2 Nitric Oxide  (cytoplasm)
   Genes: Nos2 or Nos1 or Nos3

27. Putrescine acetyltransferase (PTRCAT1), EC 2.3.1.57
   Acetyl Coenzyme A + Putrescine => Proton + Coenzyme A + N-Acetylputrescine  (cytoplasm)
   Genes: Sat1 or Sat2

28. N acetylputrescine oxygen oxireductase  deaminating (APRTO2), EC 1.4.3.4
   Water + Oxygen + N-Acetylputrescine => Hydrogen Peroxide + Ammonium + 4-Acetamidobutanal  (cytoplasm)
   Genes: Maoa or Maob

29. N4 AcetylaminobutanalNAD oxidoreductase (NABTNO), EC 1.2.1.3
   Water + Nicotinamide Adenine Dinucleotide + 4-Acetamidobutanal => 2 Proton + Nicotinamide Adenine Dinucleotide - Reduced + 4-Acetamidobutanoate  (cytoplasm)
   Genes: Aldh1a2 or Aldh7a1 or Aldh1a1 or Aldh3a2 or Aldh9a1

30. Putrescine:oxygen oxidoreductase (deaminating) (PTRCOX1), EC 1.4.3.10, 1.4.3.22, 1.4.3.6
   Water + Oxygen + Putrescine => Hydrogen Peroxide + Ammonium + 4-Aminobutanal  (cytoplasm)
   Genes: Aoc1

31. L-Arginine, NADPH:Oxygen Oxidoreductase (Nitric-Oxide-Forming) (r0145)
   2 Oxygen + 2 Nicotinamide Adenine Dinucleotide Phosphate - Reduced + L-Arginine => 2 Water + 2 Nicotinamide Adenine Dinucleotide Phosphate + L-Citrulline + Nitric Oxide  (cytoplasm)
   Genes: Nos2 or Nos1 or Nos3

32. Trans-4-Hydroxy-L-proline:NAD+ 5-oxidoreductase Arginine and proline metabolism EC:1.5.1.2 (HPROx), EC 1.5.1.12
   Nicotinamide Adenine Dinucleotide + Trans-4-Hydroxy-L-Proline <=> 2 Proton + Nicotinamide Adenine Dinucleotide - Reduced + L-1-Pyrroline-3-Hydroxy-5-Carboxylate  (cytoplasm)
   Genes: Pycr2 or Pycr1

33. L hydroxyproline reductase  NADP (HPROb), EC 1.5.1.12, 1.5.1.2
   2 Proton + Nicotinamide Adenine Dinucleotide Phosphate - Reduced + L-1-Pyrroline-3-Hydroxy-5-Carboxylate <=> Nicotinamide Adenine Dinucleotide Phosphate + Trans-4-Hydroxy-L-Proline  (cytoplasm)
   Genes: Pycr2 or Pycr1

34. Pyrroline-5-carboxylate reductase (P5CR), EC 1.5.1.2
   2 Proton + Nicotinamide Adenine Dinucleotide Phosphate - Reduced + 1-Pyrroline-5-Carboxylate => Nicotinamide Adenine Dinucleotide Phosphate + L-Proline  (cytoplasm)
   Genes: Pycr2 or Pycr3 or Pycr1

35. Proline dehydrogenase (PROD2), EC 1.5.-.-, 1.5.99.8
   Flavin Adenine Dinucleotide Oxidized + L-Proline => Proton + Flavin Adenine Dinucleotide Reduced + 1-Pyrroline-5-Carboxylate  (cytoplasm)
   Genes: Prodh2

36. Prolyl 4-hydroxylase (PROAKGOX1), EC 1.14.11, 1.14.11.2
   Oxygen + 2-Oxoglutarate + L-Proline => Carbon Dioxide + Succinate + Trans-4-Hydroxy-L-Proline  (cytoplasm)
   Genes: P4ha2 or P4ha1 or P4ha3